The Consensus Genome-Scale Metabolic Model of Yeast (hongzhonglu/digital_cell_course): Transport [c, er]
Organism: Saccharomyces cerevisiae S288C
29 reactions and 5 genes.

- 1D-myo-inositol 1-phosphate [endoplasmic reticulum] ⇌ 1D-myo-inositol 1-phosphate [cytoplasm]. 1D-myo-inositol 1-phosphate transport, no gene assigned.
- ADP [cytoplasm] ⇌ ADP [endoplasmic reticulum]. ADP transport, no gene assigned.
- ATP [cytoplasm] ⇌ ATP [endoplasmic reticulum]. ATP transport, no gene assigned.
- CO2 [cytoplasm] ⇌ CO2 [endoplasmic reticulum]. CO2 transport, no gene assigned.
- CoA [cytoplasm] ⇌ CoA [endoplasmic reticulum]. coenzyme A transport, no gene assigned.
- dolichyl phosphate [cytoplasm] ⇌ dolichyl phosphate [endoplasmic reticulum]. dolichol phosphate transport, no gene assigned.
- ergosta-5,7,22,24(28)-tetraen-3beta-ol [cytoplasm] ⇌ ergosta-5,7,22,24(28)-tetraen-3beta-ol [endoplasmic reticulum]. ergosta-5,6,22,24,(28)-tetraen-3beta-ol transport, no gene assigned.
- ergosterol [endoplasmic reticulum] ⇌ ergosterol [cytoplasm]. ergosterol transport, no gene assigned.
- H+ [cytoplasm] ⇌ H+ [endoplasmic reticulum]. H+ diffusion, no gene assigned.
- hexacosanoyl-CoA [cytoplasm] ⇌ hexacosanoyl-CoA [endoplasmic reticulum]. hexacosanoyl-CoA transport, no gene assigned.
- L-serine [cytoplasm] ⇌ L-serine [endoplasmic reticulum]. L-serine transport, encoded by GAP1 [YKR039W].
- mannan [cytoplasm] ⇌ mannan [endoplasmic reticulum]. mannan transport, no gene assigned.
- NADP(+) [cytoplasm] ⇌ NADP(+) [endoplasmic reticulum]. NADP(+) transport, no gene assigned.
- NADPH [cytoplasm] ⇌ NADPH [endoplasmic reticulum]. NADPH transport, no gene assigned.
- oxygen [cytoplasm] ⇌ oxygen [endoplasmic reticulum]. O2 transport, no gene assigned.
- palmitoyl-CoA [cytoplasm] ⇌ palmitoyl-CoA [endoplasmic reticulum]. palmitoyl-CoA transport, no gene assigned.
- squalene [cytoplasm] ⇌ squalene [endoplasmic reticulum]. squalene transport, no gene assigned.
- (S)-2,3-epoxysqualene [endoplasmic reticulum] ⇌ (S)-2,3-epoxysqualene [cytoplasm]. squalene-2,3-epoxide transport, no gene assigned.
- tetracosanoyl-CoA [cytoplasm] ⇌ tetracosanoyl-CoA [endoplasmic reticulum]. tetracosanoyl-CoA transport, no gene assigned.
- H2O [cytoplasm] ⇌ H2O [endoplasmic reticulum]. water diffusion, encoded by AQY2 [YLL052C] or AQY1 [YPR192W].
- long-chain base backbone [endoplasmic reticulum] → long-chain base backbone [cytoplasm]. long-chain base transport, no gene assigned. pseudo-reaction part of the SLIMEr formalism (PR #112); units in mg/gDWh
- long-chain base phosphate backbone [endoplasmic reticulum] → long-chain base phosphate backbone [cytoplasm]. long-chain base phosphate transport, no gene assigned. pseudo-reaction part of the SLIMEr formalism (PR #112); units in mg/gDWh
- ATP [cytoplasm] + H2O [cytoplasm] + Mn(2+) [cytoplasm] ⇌ ADP [cytoplasm] + H+ [cytoplasm] + phosphate [cytoplasm] + Mn(2+) [endoplasmic reticulum]. Manganese-transporting ATPase 1 (EC 3.6.3.-), encoded by SPF1 [YEL031W]. added after new annotation (PR #142)
- Zn(2+) [cytoplasm] ⇌ Zn(2+) [endoplasmic reticulum]. Zinc transporter YKE4, encoded by YKE4 [YIL023C]. added after new annotation (PR #142)
- acetate [cytoplasm] ⇌ acetate [endoplasmic reticulum]. acetate transport, no gene assigned. added after Gapfilling (PR #185); rhea:27814; unknown transporter
- H+ [cytoplasm] + O-phosphoethanolamine [cytoplasm] ⇌ H+ [endoplasmic reticulum] + O-phosphoethanolamine [endoplasmic reticulum]. O-phosphoethanolamine transport, no gene assigned. added after Gapfilling (PR #185); seed:rxn05716; unknown transporter
- UMP [cytoplasm] ⇌ UMP [endoplasmic reticulum]. UMP transport, no gene assigned. added after Gapfilling (PR #185); rhea:27926; unknown transporter
- glutathione [cytoplasm] ⇌ glutathione [endoplasmic reticulum]. glutathione transport, no gene assigned. added after Gapfilling (PR #185); seed:rxn08677; unknown transporter
- UDP-D-glucose [cytoplasm] ⇌ UDP-D-glucose [endoplasmic reticulum]. UDP-D-glucose transport, no gene assigned. added after Gapfilling (PR #185); seed:rxn09353; unknown transporter